bin24.fa_assembly.RAST.mdl (vicru93/Community-scale-metabolic-modelling-in-AD): Pyrimidine metabolism
Organism: an organism or community that the file does not name
33 reactions and 37 genes.
The model file names no subsystems; reactions are grouped by the subsystem or pathway that their identifiers have in BiGG, VMH, KEGG or MetaCyc, so a group may be only a fragment of its pathway.

reaction | equation | compartment | EC | gene rule | PMID
dCMP aminohydrolase | H2O + H+ + dCMP -> NH3 + dUMP | cytosol | 3.5.4.12 | bin24.fa_assembly.RAST.CDS.1299_mRNA and bin24.fa_assembly.RAST.CDS.1299 | -
5,10-Methylenetetrahydrofolate:dUMP C-methyltransferase | 5-10-Methylenetetrahydrofolate + dUMP -> dTMP + Dihydrofolate | cytosol | 2.1.1.45 | bin24.fa_assembly.RAST.CDS.19_mRNA and bin24.fa_assembly.RAST.CDS.19 | -
ATP:dTMP phosphotransferase | ATP + H+ + dTMP -> ADP + dTDP | cytosol | 2.7.4.12, 2.7.4.13, 2.7.4.9 | - | -
ATP:dTDP phosphotransferase | dTDP + ATP -> ADP + TTP | cytosol | 2.7.4.6 | - | -
thymidine:phosphate deoxy-alpha-D-ribosyltransferase | Phosphate + Thymidine <-> Thymine + deoxyribose-1-phosphate | cytosol | 2.4.2.4, 2.4.2.2 | bin24.fa_assembly.RAST.CDS.925 and bin24.fa_assembly.RAST.CDS.925_mRNA | -
deoxyuridine:orthophosphate 2-deoxy-D-ribosyltransferase | Phosphate + Deoxyuridine <-> Uracil + deoxyribose-1-phosphate | cytosol | 2.4.2.4, 2.4.2.1, 2.4.2.23, 2.4.2.3 | (bin24.fa_assembly.RAST.CDS.102 and bin24.fa_assembly.RAST.CDS.102_mRNA and bin24.fa_assembly.RAST.CDS.316_mRNA and bin24.fa_assembly.RAST.CDS.316) or (bin24.fa_assembly.RAST.CDS.925 and bin24.fa_assembly.RAST.CDS.925_mRNA) | -
uracil hydro-lyase (adding D-ribose 5-phosphate;pseudouridine-5'-phosphate-forming) | Uracil + ribose-5-phosphate -> H2O + Pseudouridine 5'-phosphate | cytosol | 3.2.-.-, 4.2.1.70 | bin24.fa_assembly.RAST.CDS.328 and bin24.fa_assembly.RAST.CDS.328_mRNA | -
UMP:diphosphate phospho-alpha-D-ribosyltransferase | Uracil + PRPP -> PPi + H+ + UMP | cytosol | 2.4.2.9 | bin24.fa_assembly.RAST.CDS.116_mRNA and bin24.fa_assembly.RAST.CDS.116 and bin24.fa_assembly.RAST.CDS.1008 and bin24.fa_assembly.RAST.CDS.1008_mRNA | -
ATP:UMP phosphotransferase | ATP + H+ + UMP <-> ADP + UDP | cytosol | 2.7.4.14, 2.7.4.22, 2.7.4.4 | bin24.fa_assembly.RAST.CDS.409 | -
Uridine ribohydrolase | H2O + Uridine <-> Uracil + D-Ribose | cytosol | 3.2.2.3, 3.2.2.8 | bin24.fa_assembly.RAST.CDS.989 and bin24.fa_assembly.RAST.CDS.989_mRNA | -
Uridine:phosphate alpha-D-ribosyltransferase | Phosphate + Uridine <-> Uracil + Ribose 1-phosphate | cytosol | 2.4.2.3, 2.4.2.2 | (bin24.fa_assembly.RAST.CDS.925 and bin24.fa_assembly.RAST.CDS.925_mRNA) or (bin24.fa_assembly.RAST.CDS.1205 and bin24.fa_assembly.RAST.CDS.1205_mRNA) | -
Cytidine:orthophosphate alpha-D-ribosyltransferase | Phosphate + Cytidine <-> Cytosine + Ribose 1-phosphate | cytosol | 2.4.2.2 | bin24.fa_assembly.RAST.CDS.925 and bin24.fa_assembly.RAST.CDS.925_mRNA | -
Cytosine aminohydrolase | H2O + H+ + Cytosine -> NH3 + Uracil | cytosol | 3.5.4.1 | bin24.fa_assembly.RAST.CDS.1322 and bin24.fa_assembly.RAST.CDS.1322_mRNA | -
Cytidine ribohydrolase | H2O + Cytidine <-> D-Ribose + Cytosine | cytosol | 3.2.2.3, 3.2.2.8 | bin24.fa_assembly.RAST.CDS.989 and bin24.fa_assembly.RAST.CDS.989_mRNA | -
ATP:pseudouridine 5'-phosphotransferase | ATP + Pseudouridine -> ADP + H+ + Pseudouridine 5'-phosphate | cytosol | 2.7.1.83 | bin24.fa_assembly.RAST.CDS.329_mRNA and bin24.fa_assembly.RAST.CDS.329 | -
5-Methylcytosine aminohydrolase | H2O + H+ + 5-Methylcytosine -> NH3 + Thymine | cytosol | 3.5.4.1 | bin24.fa_assembly.RAST.CDS.1322 and bin24.fa_assembly.RAST.CDS.1322_mRNA | -
Carbamoyl-phosphate:L-aspartate carbamoyltransferase | L-Aspartate + Carbamoylphosphate -> Phosphate + H+ + N-Carbamoyl-L-aspartate | cytosol | 2.1.3.2 | bin24.fa_assembly.RAST.CDS.1009 and bin24.fa_assembly.RAST.CDS.1009_mRNA | -
(S)-Dihydroorotate amidohydrolase | H+ + N-Carbamoyl-L-aspartate -> S-Dihydroorotate + H2O | cytosol | 3.5.2.3 | - | -
(S)-dihydroorotate:NAD+ oxidoreductase | NAD + S-Dihydroorotate -> NADH + H+ + Orotate | cytosol | 1.3.1.14, 1.3.3.2 | - | -
Orotidine-5'-phosphate:diphosphate phospho-alpha-D-ribosyl-transferase | Orotate + PRPP -> PPi + H+ + Orotidylic acid | cytosol | 2.4.2.10 | - | -
orotidine-5'-phosphate carboxy-lyase (UMP-forming) | Orotidylic acid + H+ -> CO2 + UMP | cytosol | 4.1.1.23 | - | -
Deoxycytidine aminohydrolase | H2O + H+ + Deoxycytidine -> NH3 + Deoxyuridine | cytosol | 3.5.4.5, 3.5.4.14 | bin24.fa_assembly.RAST.CDS.865_mRNA and bin24.fa_assembly.RAST.CDS.865 | -
ATP:deoxyuridine 5'-phosphotransferase | ATP + Deoxyuridine -> ADP + H+ + dUMP | cytosol | 2.7.1.21 | - | -
5,6-Dihydrouracil amidohydrolase | H2O + Hydrouracil -> H+ + 3-Ureidopropanoate | cytosol | 3.5.2.2 | bin24.fa_assembly.RAST.CDS.342_mRNA and bin24.fa_assembly.RAST.CDS.342 | -
Cytidine aminohydrolase | H2O + H+ + Cytidine -> NH3 + Uridine | cytosol | 3.5.4.5 | bin24.fa_assembly.RAST.CDS.865_mRNA and bin24.fa_assembly.RAST.CDS.865 | -
5,6-Dihydrothymine amidohydrolase | H2O + Dihydrothymine -> H+ + 3-Ureidoisobutyrate | cytosol | 3.5.2.2 | bin24.fa_assembly.RAST.CDS.342_mRNA and bin24.fa_assembly.RAST.CDS.342 | -
dUTP nucleotidohydrolase | H2O + dUTP -> PPi + 2 H+ + dUMP | cytosol | 3.6.1.23, 3.6.1.19 | bin24.fa_assembly.RAST.CDS.1045 and bin24.fa_assembly.RAST.CDS.1045_mRNA | -
Cytidine-5'-monophosphate phosphoribohydrolase | H2O + CMP -> ribose-5-phosphate + Cytosine | cytosol | 3.2.2.10 | - | -
ATP:UDP phosphotransferase | ATP + UDP -> ADP + UTP | cytosol | 2.7.4.6 | - | -
UTP:L-glutamine amido-ligase (ADP-forming) | H2O + ATP + L-Glutamine + UTP -> ADP + Phosphate + L-Glutamate + CTP + 2 H+ | cytosol | 6.3.4.2 | bin24.fa_assembly.RAST.CDS.1488 and bin24.fa_assembly.RAST.CDS.1488_mRNA | -
2'-Deoxyuridine 5'-triphosphate:oxydized-thioredoxin 2'-oxidoreductase | CTP + trdrd -> H2O + dCTP + trdox | cytosol | 1.17.4.2 | - | -
NADPH:oxidized-thioredoxin oxidoreductase | NADPH + H+ + trdox <-> NADP + trdrd | cytosol | 1.8.1.9, 1.6.4.5 | bin24.fa_assembly.RAST.CDS.531 and bin24.fa_assembly.RAST.CDS.531_mRNA | -
UTP:ammonia ligase(ADP-forming) | ATP + NH3 + UTP -> ADP + Phosphate + CTP + 2 H+ | cytosol | 6.3.4.2 | bin24.fa_assembly.RAST.CDS.1488 and bin24.fa_assembly.RAST.CDS.1488_mRNA | -

Genes: bin24.fa_assembly.RAST.CDS.1322, bin24.fa_assembly.RAST.CDS.1322_mRNA, bin24.fa_assembly.RAST.CDS.1299_mRNA, bin24.fa_assembly.RAST.CDS.1299, bin24.fa_assembly.RAST.CDS.925, bin24.fa_assembly.RAST.CDS.925_mRNA, bin24.fa_assembly.RAST.CDS.329_mRNA, bin24.fa_assembly.RAST.CDS.329, bin24.fa_assembly.RAST.CDS.328, bin24.fa_assembly.RAST.CDS.328_mRNA, bin24.fa_assembly.RAST.CDS.116_mRNA, bin24.fa_assembly.RAST.CDS.116, bin24.fa_assembly.RAST.CDS.1008, bin24.fa_assembly.RAST.CDS.1008_mRNA, bin24.fa_assembly.RAST.CDS.989, bin24.fa_assembly.RAST.CDS.989_mRNA, bin24.fa_assembly.RAST.CDS.1488, bin24.fa_assembly.RAST.CDS.1488_mRNA, bin24.fa_assembly.RAST.CDS.1009, bin24.fa_assembly.RAST.CDS.1009_mRNA, bin24.fa_assembly.RAST.CDS.1205, bin24.fa_assembly.RAST.CDS.1205_mRNA, bin24.fa_assembly.RAST.CDS.865_mRNA, bin24.fa_assembly.RAST.CDS.865, bin24.fa_assembly.RAST.CDS.342_mRNA, bin24.fa_assembly.RAST.CDS.342, bin24.fa_assembly.RAST.CDS.409, bin24.fa_assembly.RAST.CDS.102, bin24.fa_assembly.RAST.CDS.102_mRNA, bin24.fa_assembly.RAST.CDS.316_mRNA, bin24.fa_assembly.RAST.CDS.316, bin24.fa_assembly.RAST.CDS.1045, bin24.fa_assembly.RAST.CDS.1045_mRNA, bin24.fa_assembly.RAST.CDS.531, bin24.fa_assembly.RAST.CDS.531_mRNA, bin24.fa_assembly.RAST.CDS.19_mRNA, bin24.fa_assembly.RAST.CDS.19